Transport, extracellular in Staphylococcus aureus M1450 (part 1 of 2)
Subsystem of AGORA2 Staphylococcus aureus M1450, a genome-scale metabolic model of Staphylococcus aureus M1450, version 2.01. It holds 184 reactions and 148 genes.

reaction | equation | compartment | EC | gene rule | PMID
2OBUTt2r: 2-Oxobutanoate transport via proton symport, reversible | 2-Oxobutanoate [extracellular space] + H+ [extracellular space] ⇌ 2-Oxobutanoate [cytosol] + H+ [cytosol] | several | - | - | -
ACALDt: Acetaldehyde Reversible Transport | Acetaldehyde [extracellular space] ⇌ Acetaldehyde [cytosol] | several | - | - | -
ACGApts: N-Acetyl-D-glucosamine transport via PEP:Pyr PTS | N-acetyl-D-glucosamine [extracellular space] + Phosphoenolpyruvate [cytosol] → N-acetyl-D-glucosamine 6-phosphate(2-) [cytosol] + Pyruvate [cytosol] | several | 2.7.1.69 | unknown gene and U95_RS06785 and (U95_RS09900 or U95_RS16400) and (U95_RS16400 or U95_RS09900) | -
ACNAMabc: N-acetylneuraminic acid uptake via ABC transporter | N-acetylneuraminate [extracellular space] + ATP [cytosol] + H2O [cytosol] → N-acetylneuraminate [cytosol] + ADP [cytosol] + H+ [cytosol] + phosphate [cytosol] | several | - | - | -
ACTNdiff: R acetoin diffusion | (R)-Acetoin [extracellular space] ⇌ (R)-Acetoin [cytosol] | several | - | - | -
ACtr: acetate transporter | Acetate [extracellular space] ⇌ Acetate [cytosol] | several | - | - | -
ADNCNT3tc: Adenosine Transport Cnt3 | Adenosine [extracellular space] + H+ [extracellular space] ⇌ Adenosine [cytosol] + H+ [cytosol] | several | - | U95_RS04225 | -
AKGt2r: 2-oxoglutarate reversible transport via symport | 2-Oxoglutarate [extracellular space] + H+ [extracellular space] ⇌ 2-Oxoglutarate [cytosol] + H+ [cytosol] | several | - | U95_RS15055 | -
ALAASPabc: L-alanyl-L-aspartate transport via ABC system | L-alanyl-L-aspartate [extracellular space] + ATP [cytosol] + H2O [cytosol] → ADP [cytosol] + L-alanyl-L-aspartate [cytosol] + H+ [cytosol] + phosphate [cytosol] | several | - | (U95_RS06320 or U95_RS06340) or (U95_RS06350 or U95_RS06310) or (U95_RS06335 or U95_RS06315) or U95_RS13935 or (U95_RS16260 or U95_RS06325 or U95_RS06330) | -
ALAGLNabc: L-alanyl-L-glutamine transport via ABC system | L-alanyl-L-glutamine [extracellular space] + ATP [cytosol] + H2O [cytosol] → ADP [cytosol] + L-alanyl-L-glutamine [cytosol] + H+ [cytosol] + phosphate [cytosol] | several | - | (U95_RS06320 or U95_RS06340) or (U95_RS06350 or U95_RS06310) or (U95_RS06315 or U95_RS06335) or U95_RS13935 or (U95_RS06325 or U95_RS06330 or U95_RS16260) | -
ALAGLUabc: L-alanyl-L-glutamate transport via ABC system | L-alanyl-L-glutamate [extracellular space] + ATP [cytosol] + H2O [cytosol] → ADP [cytosol] + L-alanyl-L-glutamate [cytosol] + H+ [cytosol] + phosphate [cytosol] | several | - | (U95_RS06320 or U95_RS06340) or (U95_RS06350 or U95_RS06310) or (U95_RS06315 or U95_RS06335) or U95_RS13935 or (U95_RS16260 or U95_RS06330 or U95_RS06325) | -
ALAGLYabc: L-alanylglycine transport via ABC system | L-alanylglycine [extracellular space] + ATP [cytosol] + H2O [cytosol] → ADP [cytosol] + L-alanylglycine [cytosol] + H+ [cytosol] + phosphate [cytosol] | several | - | (U95_RS06340 or U95_RS06320) or (U95_RS06350 or U95_RS06310) or (U95_RS06315 or U95_RS06335) or U95_RS13935 or (U95_RS06330 or U95_RS06325 or U95_RS16260) | -
ALAHISabc: L-alanyl-L-histidine transport via ABC system | L-alanyl-L-histidine [extracellular space] + ATP [cytosol] + H2O [cytosol] → ADP [cytosol] + L-alanyl-L-histidine [cytosol] + H+ [cytosol] + phosphate [cytosol] | several | - | (U95_RS06340 or U95_RS06320) or (U95_RS06350 or U95_RS06310) or (U95_RS06335 or U95_RS06315) or U95_RS13935 or (U95_RS16260 or U95_RS06330 or U95_RS06325) | -
ALALEUabc: L-alanyl-L-leucine transport via ABC system | L-alanyl-L-leucine [extracellular space] + ATP [cytosol] + H2O [cytosol] → ADP [cytosol] + L-alanyl-L-leucine [cytosol] + H+ [cytosol] + phosphate [cytosol] | several | - | (U95_RS06340 or U95_RS06320) or (U95_RS06350 or U95_RS06310) or (U95_RS06335 or U95_RS06315) or U95_RS13935 or (U95_RS06325 or U95_RS06330 or U95_RS16260) | -
ALAPAT4te: Transport of Alanine via Pat4 | L-alanine [extracellular space] ⇌ L-alanine [cytosol] | several | - | 1158493.3.1128.peg or 1158493.3.1912.peg | -
ALATHRabc: L-alanyl-L-threonine transport via ABC system | L-alanyl-L-threonine [extracellular space] + ATP [cytosol] + H2O [cytosol] → ADP [cytosol] + L-alanyl-L-threonine [cytosol] + H+ [cytosol] + phosphate [cytosol] | several | - | (U95_RS06320 or U95_RS06340) or (U95_RS06310 or U95_RS06350) or (U95_RS06315 or U95_RS06335) or U95_RS13935 or (U95_RS06325 or U95_RS06330 or U95_RS16260) | -
ALAt2: L-alanine transport in via proton symport | L-alanine [extracellular space] + H+ [extracellular space] → L-alanine [cytosol] + H+ [cytosol] | several | - | U95_RS08145 | -
ALAt4: Alanine-Sodium Symporter | L-alanine [extracellular space] + Sodium [extracellular space] → L-alanine [cytosol] + Sodium [cytosol] | several | - | U95_RS06435 | -
ARBTpts: arbutin transport via PEP:Pyr PTS | Arbutin [extracellular space] + Phosphoenolpyruvate [cytosol] → Arbutin 6-phosphate [cytosol] + Pyruvate [cytosol] | several | - | unknown genes and U95_RS06785 | -
ARBabc: L-arabinose transport via ABC system | L-arabinose [extracellular space] + ATP [cytosol] + H2O [cytosol] → ADP [cytosol] + L-arabinose [cytosol] + H+ [cytosol] + phosphate [cytosol] | several | 3.6.3.17 | U95_RS16145 | -
ARGabc: L-arginine transport via ABC system | L-arginine [extracellular space] + ATP [cytosol] + H2O [cytosol] → ADP [cytosol] + L-arginine [cytosol] + H+ [cytosol] + phosphate [cytosol] | several | 3.6.3.21 | 1158493.3.1286_30.peg | -
r1667: Y+Lat2 Utilized Transport | L-arginine [extracellular space] + Ornithine [cytosol] ⇌ L-arginine [cytosol] + Ornithine [extracellular space] | several | - | 1158493.3.2104.peg or 1158493.3.2247.peg or 1158493.3.606.peg | -
ARSENBabc: arsenobetaine transport in via ABC system | Arsenobetaine [extracellular space] + ATP [cytosol] + H2O [cytosol] → ADP [cytosol] + Arsenobetaine [cytosol] + H+ [cytosol] + phosphate [cytosol] | several | - | U95_RS05220 and unknown genes | -
ARSENBt2: arsenobetaine transport in via proton symport | Arsenobetaine [extracellular space] + H+ [extracellular space] ⇌ Arsenobetaine [cytosol] + H+ [cytosol] | several | - | U95_RS08110 or U95_RS12575 | -
ASO3t: arsenite transport via diffusion | arsenite [extracellular space] ⇌ arsenite [cytosol] | several | - | U95_RS10125 | -
ASO4t: Arsenate transport via permease | arsenate [extracellular space] ⇌ arsenate [cytosol] | several | - | U95_RS10125 | -
ASPt2r: L-aspartate reversible transport via proton symport | L-aspartate [extracellular space] + H+ [extracellular space] ⇌ L-aspartate [cytosol] + H+ [cytosol] | several | - | U95_RS13525 | -
BTNabc: Biotin transport via ABC system | ATP [cytosol] + Biotin [extracellular space] + H2O [cytosol] → ADP [cytosol] + Biotin [cytosol] + H+ [cytosol] + phosphate [cytosol] | several | - | - | -
BZAMt2r: Benzamide transport via proton symport | Benzamide [extracellular space] + H+ [extracellular space] ⇌ Benzamide [cytosol] + H+ [cytosol] | several | - | - | -
BZte: beta-glucuronidase reaction product export Benzoate | benzoate [cytosol] → benzoate [extracellular space] | several | - | - | -
CAt4i: Calcium transport via proton antiport, irreversible | calcium(2+) [extracellular space] + H+ [cytosol] → calcium(2+) [cytosol] + H+ [extracellular space] | several | - | - | -
CD2abc1: cadmium transport out via ABC system | ATP [cytosol] + Cadmium [cytosol] + H2O [cytosol] → ADP [cytosol] + Cadmium [extracellular space] + H+ [cytosol] + phosphate [cytosol] | several | 3.6.3.3, 3.6.3.46 | U95_RS14375 | -
CGLYabc: L-cysteinylglycine transport via ABC system | ATP [cytosol] + L-cysteinylglycine [extracellular space] + H2O [cytosol] → ADP [cytosol] + L-cysteinylglycine [cytosol] + H+ [cytosol] + phosphate [cytosol] | several | - | (U95_RS06340 or U95_RS06320) or (U95_RS06310 or U95_RS06350) or (U95_RS06335 or U95_RS06315) or U95_RS13935 or (U95_RS06325 or U95_RS06330 or U95_RS16260) | -
CHLabc: choline transport via ABC system | ATP [cytosol] + Choline [extracellular space] + H2O [cytosol] → ADP [cytosol] + Choline [cytosol] + H+ [cytosol] + phosphate [cytosol] | several | - | (U95_RS13845 and U95_RS13830 and U95_RS13835 and U95_RS13840) or U95_RS05225 | -
CHLt2r: choline transport via proton symport, reversible | Choline [extracellular space] + H+ [extracellular space] ⇌ Choline [cytosol] + H+ [cytosol] | several | - | U95_RS14660 | -
CHOLabc: Choline ABC transport | ATP [cytosol] + Choline sulfate [extracellular space] + H2O [cytosol] → ADP [cytosol] + Choline sulfate [cytosol] + H+ [cytosol] + phosphate [cytosol] | several | - | U95_RS13835 and U95_RS13840 and U95_RS13830 and U95_RS13845 | -
CO2t: CO2 Transporter via Diffusion | CO2 [extracellular space] ⇌ CO2 [cytosol] | several | - | - | -
COBALTt5: cobalt transport in/out via permease (no H+) | Co2+ [cytosol] ⇌ Co2+ [extracellular space] | several | - | U95_RS13345 or U95_RS13495 | -
CRNabc: L-carnitine transport via ABC system | ATP [cytosol] + L-Carnitine [extracellular space] + H2O [cytosol] → ADP [cytosol] + L-Carnitine [cytosol] + H+ [cytosol] + phosphate [cytosol] | several | - | U95_RS13840 and U95_RS13835 and U95_RS13845 and U95_RS13830 | -
CTBTabc: Crotono-betaine ABC transport | ATP [cytosol] + crotonobetaine [extracellular space] + H2O [cytosol] → ADP [cytosol] + crotonobetaine [cytosol] + H+ [cytosol] + phosphate [cytosol] | several | - | unknown genes and U95_RS05220 | -
CYSabc: L-cysteine transport via ABC system | ATP [cytosol] + L-cysteine [extracellular space] + H2O [cytosol] → ADP [cytosol] + L-cysteine [cytosol] + H+ [cytosol] + phosphate [cytosol] | several | 3.6.3.21 | U95_RS13675 | -
CYTDt2: cytidine transport in via proton symport | Cytidine [extracellular space] + H+ [extracellular space] → Cytidine [cytosol] + H+ [cytosol] | several | - | U95_RS04225 | -
CYTDt4: Cytidine Transport in via Sodium Symport | Cytidine [extracellular space] + Sodium [extracellular space] → Cytidine [cytosol] + Sodium [cytosol] | several | - | U95_RS16630 | -
DACTt3: diacetyl transport out via proton antiport | Diacetyl [cytosol] + H+ [extracellular space] → Diacetyl [extracellular space] + H+ [cytosol] | several | - | - | -
DADNt2r: deoxyadenosine transport in via proton symport reversible | 2-deoxyadenosine [extracellular space] + H+ [extracellular space] ⇌ 2-deoxyadenosine [cytosol] + H+ [cytosol] | several | - | unknown gene and U95_RS04225 | -
DALAt2r: D-Alanine Transport via Proton Symport | D-alanine [extracellular space] + H+ [extracellular space] ⇌ D-alanine [cytosol] + H+ [cytosol] | several | - | (U95_RS13795 or U95_RS09755) or U95_RS08145 or (unknown gene and (U95_RS09755 or U95_RS13795)) | -
DCYTt2r: deoxycytidine transport in via proton symport reversible | Deoxycytidine [extracellular space] + H+ [extracellular space] ⇌ Deoxycytidine [cytosol] + H+ [cytosol] | several | - | U95_RS04225 | -
DFDCYTDabc: Gemcitabine (2,2-difluorodeoxycytidine) Purine nucleoside ABC transporter | ATP [cytosol] + Gemcitabine [extracellular space] + H2O [cytosol] → ADP [cytosol] + Gemcitabine [cytosol] + H+ [cytosol] + phosphate [cytosol] | several | - | - | -
DFDURIte: 2,2-Difluorodeoxyuridine export | 2,2-Difluorodeoxyuridine [cytosol] → 2,2-Difluorodeoxyuridine [extracellular space] | several | - | - | -
DGSNt2: deoxyguanosine transport in via proton symport | Deoxyguanosine [extracellular space] + H+ [extracellular space] → Deoxyguanosine [cytosol] + H+ [cytosol] | several | - | U95_RS04225 | -
DINSt2: deoxyinosine transport in via proton symport | Deoxyinosine [extracellular space] + H+ [extracellular space] → Deoxyinosine [cytosol] + H+ [cytosol] | several | - | U95_RS04225 | -
DRIBabc: Deoxyribose transport via ABC system | ATP [cytosol] + 2-deoxy-D-ribose [extracellular space] + H2O [cytosol] → ADP [cytosol] + 2-deoxy-D-ribose [cytosol] + H+ [cytosol] + phosphate [cytosol] | several | - | unknown genes and U95_RS16420 | -
DSERt2r: d_Serine transport via proton symport | H+ [extracellular space] + D-serine [extracellular space] ⇌ H+ [cytosol] + D-serine [cytosol] | several | - | U95_RS13795 or U95_RS09755 | -
DURIt2: deoxyuridine transport in via proton symport | Deoxyuridine [extracellular space] + H+ [extracellular space] → Deoxyuridine [cytosol] + H+ [cytosol] | several | - | U95_RS04225 | -
D_LACt2: D-Lactate Transport via Proton Symport | H+ [extracellular space] + D-lactate [extracellular space] ⇌ H+ [cytosol] + D-lactate [cytosol] | several | - | - | -
ETOHt2r: ethanol reversible transport via proton symport | Ethanol [extracellular space] + H+ [extracellular space] ⇌ Ethanol [cytosol] + H+ [cytosol] | several | - | - | -
F1PPt: Fucose 1-phosphate transport via phosphate antiport | L-Fucose 1-phosphate [extracellular space] + 2 phosphate [cytosol] ⇌ L-Fucose 1-phosphate [cytosol] + 2 phosphate [extracellular space] | several | - | U95_RS16185 | -
FE2abc: iron (II) transport via ABC system | ATP [cytosol] + Fe2+ [extracellular space] + H2O [cytosol] → ADP [cytosol] + Fe2+ [cytosol] + H+ [cytosol] + phosphate [cytosol] | several | - | U95_RS14505 or U95_RS14340 | -
FE3abc: iron (III) transport via ABC system | ATP [cytosol] + Fe3+ [extracellular space] + H2O [cytosol] → ADP [cytosol] + Fe3+ [cytosol] + H+ [cytosol] + phosphate [cytosol] | several | 3.6.3.30 | - | -
FE3t4: iron III transport | Fe3+ [extracellular space] → Fe3+ [cytosol] | several | - | U95_RS16775 and U95_RS16780 | -
FECRMabc: Ferrichrome transport via ABC module | ATP [cytosol] + Ferrichrome [extracellular space] + H2O [cytosol] → ADP [cytosol] + Ferrichrome [cytosol] + H+ [cytosol] + phosphate [cytosol] | several | - | ((U95_RS05275 or U95_RS05280) and U95_RS05285 and U95_RS05290) or (U95_RS04855 and unknown genes or (U95_RS12525 and U95_RS12530) or (U95_RS15665 or U95_RS12535 or U95_RS06555) | -
FEDCabc: iron (III) dicitrate transport via ABC system | ATP [cytosol] + 2 Citrate [extracellular space] + Fe3+ [extracellular space] + H2O [cytosol] → ADP [cytosol] + 2 Citrate [cytosol] + Fe3+ [cytosol] + H+ [cytosol] + phosphate [cytosol] | several | - | U95_RS04670 | -
FOLABCCte: Folate Transport by ABCa11 | ATP [cytosol] + Folate [cytosol] + H2O [cytosol] → ADP [cytosol] + Folate [extracellular space] + H+ [cytosol] + phosphate [cytosol] | several | - | 1158493.3.1696_27.peg | -
FORt2r: formate transport in via proton symport | Formate [extracellular space] + H+ [extracellular space] ⇌ Formate [cytosol] + H+ [cytosol] | several | - | U95_RS16590 or U95_RS13620 | -
FRUpts: D-fructose transport via PEP:Pyr PTS | D-Fructose [extracellular space] + Phosphoenolpyruvate [cytosol] → D-Fructose 1-phosphate [cytosol] + Pyruvate [cytosol] | several | - | unknown gene and U95_RS05115 and U95_RS05115 and U95_RS06785 and U95_RS05115 | -
G6Pt6_2: Glucose-6-phosphate transport via phosphate antiport | D-Glucose 6-phosphate [extracellular space] + 2 phosphate [cytosol] → D-Glucose 6-phosphate [cytosol] + 2 phosphate [extracellular space] | several | - | U95_RS16185 | -
GALTpts: Galactitol transport via PEP:Pyr PTS | galactitol [extracellular space] + Phosphoenolpyruvate [cytosol] → Galactitol 1-phosphate [cytosol] + Pyruvate [cytosol] | several | - | U95_RS16300 and unknown gene and U95_RS16305 and U95_RS16310 and U95_RS06785 | -
GALabc: D-galactose transport via ABC system | ATP [cytosol] + D-Galactose [extracellular space] + H2O [cytosol] → ADP [cytosol] + D-Galactose [cytosol] + H+ [cytosol] + phosphate [cytosol] | several | 3.6.3.17 | - | -
GAMpts: D-glucosamine transport via PEP:Pyr PTS | D-Glucosamine [extracellular space] + Phosphoenolpyruvate [cytosol] → D-Glucosamine 6-phosphate [cytosol] + Pyruvate [cytosol] | several | - | U95_RS06785 and unknown gene | -
GBBTNabc: gbbtn[c] ABC transport | ATP [cytosol] + gamma-butyrobetaine [extracellular space] + H2O [cytosol] → ADP [cytosol] + gamma-butyrobetaine [cytosol] + H+ [cytosol] + phosphate [cytosol] | several | - | unknown genes and U95_RS05220 | -
GLCNt2r: D-gluconate transport via proton symport, reversible | D-gluconate [extracellular space] + H+ [extracellular space] ⇌ D-gluconate [cytosol] + H+ [cytosol] | several | - | U95_RS14110 | -
GLCabc: D-glucose transport via ABC system | ATP [cytosol] + D-glucose [extracellular space] + H2O [cytosol] → ADP [cytosol] + D-glucose [cytosol] + H+ [cytosol] + phosphate [cytosol] | several | 3.6.3.17 | U95_RS16145 | -
GLCpts: D-glucose transport via PEP:Pyr PTS | D-glucose [extracellular space] + Phosphoenolpyruvate [cytosol] → D-Glucose 6-phosphate [cytosol] + Pyruvate [cytosol] | several | - | ((U95_RS08465 or U95_RS14280 or U95_RS16030) and (U95_RS14280 or U95_RS16030) and (U95_RS14280 or U95_RS16030)) or ((U95_RS08465 or U95_RS14280 or U95_RS16030) and (U95_RS14280 or U95_RS16030) and U95_RS06785 and unknown gene and (U95_RS14280 or U95_RS16030)) or (U95_RS16285 and U95_RS16285) | -
GLNabc: L-glutamine transport via ABC system | ATP [cytosol] + L-glutamine [extracellular space] + H2O [cytosol] → ADP [cytosol] + L-glutamine [cytosol] + H+ [cytosol] + phosphate [cytosol] | several | 3.6.3.21 | 1158493.3.1285_24.peg | -
GLUabc: L-glutamate transport via ABC system | ATP [cytosol] + L-glutamate [extracellular space] + H2O [cytosol] → ADP [cytosol] + L-glutamate [cytosol] + H+ [cytosol] + phosphate [cytosol] | several | 3.6.3.21 | U95_RS10575 | -
GLUt2r: L-glutamate transport via proton symport, reversible | L-glutamate [extracellular space] + H+ [extracellular space] ⇌ L-glutamate [cytosol] + H+ [cytosol] | several | - | U95_RS13525 | -
GLYASNabc: Glycyl-L-asparagine transport via ABC system | ATP [cytosol] + Glycyl-L-asparagine [extracellular space] + H2O [cytosol] → ADP [cytosol] + Glycyl-L-asparagine [cytosol] + H+ [cytosol] + phosphate [cytosol] | several | - | (U95_RS06340 or U95_RS06320) or (U95_RS06310 or U95_RS06350) or (U95_RS06335 or U95_RS06315) or U95_RS13935 or (U95_RS16260 or U95_RS06325 or U95_RS06330) | -
GLYASPabc: Glycyl-L-aspartate transport via ABC system | ATP [cytosol] + Glycyl-L-aspartate [extracellular space] + H2O [cytosol] → ADP [cytosol] + Glycyl-L-aspartate [cytosol] + H+ [cytosol] + phosphate [cytosol] | several | - | (U95_RS06320 or U95_RS06340) or (U95_RS06310 or U95_RS06350) or (U95_RS06315 or U95_RS06335) or U95_RS13935 or (U95_RS16260 or U95_RS06325 or U95_RS06330) | -
GLYBabc: Glycine betaine transport via ABC system | ATP [cytosol] + glycine betaine [extracellular space] + H2O [cytosol] → ADP [cytosol] + glycine betaine [cytosol] + H+ [cytosol] + phosphate [cytosol] | several | - | (U95_RS05220 and unknown genes or U95_RS05220 | -
GLYBt2r: Glycine betaine transport via proton symport, reversible | glycine betaine [extracellular space] + H+ [extracellular space] ⇌ glycine betaine [cytosol] + H+ [cytosol] | several | - | U95_RS12575 or U95_RS08110 | -
GLYC3Pti: glycerol-3-phosphate transport in via proton symport irreversible | Glycerol 3-phosphate [extracellular space] + H+ [extracellular space] → Glycerol 3-phosphate [cytosol] + H+ [cytosol] | several | - | U95_RS16745 | -
GLYCYSabc: Gly-Cys ABC transporter | ATP [cytosol] + Gly-Cys [extracellular space] + H2O [cytosol] → ADP [cytosol] + Gly-Cys [cytosol] + H+ [cytosol] + phosphate [cytosol] | several | - | (U95_RS06320 or U95_RS06340) or (U95_RS06350 or U95_RS06310) or (U95_RS06335 or U95_RS06315) or U95_RS13935 or (U95_RS16260 or U95_RS06325 or U95_RS06330) | -
GLYCt: Glycerol Transport via Channel | Glycerol [cytosol] ⇌ Glycerol [extracellular space] | several | - | U95_RS07855 | -
GLYGLNabc: Glycyl-L-glutamine transport via ABC system | ATP [cytosol] + Glycyl-L-glutamine [extracellular space] + H2O [cytosol] → ADP [cytosol] + Glycyl-L-glutamine [cytosol] + H+ [cytosol] + phosphate [cytosol] | several | - | (U95_RS06320 or U95_RS06340) or (U95_RS06310 or U95_RS06350) or (U95_RS06315 or U95_RS06335) or U95_RS13935 or (U95_RS16260 or U95_RS06330 or U95_RS06325) | -
GLYGLUabc: Glycyl-L-glutamate transport via ABC system | ATP [cytosol] + Glycyl-L-glutamate [extracellular space] + H2O [cytosol] → ADP [cytosol] + Glycyl-L-glutamate [cytosol] + H+ [cytosol] + phosphate [cytosol] | several | - | (U95_RS06340 or U95_RS06320) or (U95_RS06350 or U95_RS06310) or (U95_RS06335 or U95_RS06315) or U95_RS13935 or (U95_RS16260 or U95_RS06325 or U95_RS06330) | -
GLYLEUPEPT1tc: Transport of Glycylleucine by the Apical Pept1 Amino Acid Transporters | Glycylleucine [extracellular space] + H+ [extracellular space] → Glycylleucine [cytosol] + H+ [cytosol] | several | - | (U95_RS06320 or U95_RS06340) or (U95_RS06350 or U95_RS06310) or (U95_RS06335 or U95_RS06315) or U95_RS13935 or (U95_RS16260 or U95_RS06325 or U95_RS06330) | -
GLYMETabc: Glycyl-L-methionine transport via ABC system | ATP [cytosol] + Glycyl-L-methionine [extracellular space] + H2O [cytosol] → ADP [cytosol] + Glycyl-L-methionine [cytosol] + H+ [cytosol] + phosphate [cytosol] | several | - | (U95_RS06340 or U95_RS06320) or (U95_RS06350 or U95_RS06310) or (U95_RS06335 or U95_RS06315) or U95_RS13935 or (U95_RS16260 or U95_RS06325 or U95_RS06330) | -